One subsystem of Generated by homology with MetaCyc database (JunGeng/Microbiota-D3), a genome-scale metabolic model of Collinsella aerofaciens ATCC 25986: 5 reactions and 6 genes.

- (S)-dihydroorotate + H2O <-> N-carbamoyl-L-aspartate + H+ in the system. dihydroorotase;dihydrooratase (EC 3.5.2.3), encoded by GXM19_RS03125 [WP_006236125.1].
- carbamoyl phosphate + L-aspartate <-> N-carbamoyl-L-aspartate + H+ + phosphate in the system. aspartate carbamoyltransferase;aspartate transcarbamylase (EC 2.1.3.2), encoded by GXM19_RS03130 [WP_035138537.1].
- 2 ATP + L-glutamine + hydrogencarbonate + H2O -> 2 ADP + carbamoyl phosphate + L-glutamate + 2 H+ + phosphate in the system. carbamoyl phosphate synthase;carbamoyl-phosphate synthetase;carbamoyl phosphate synthetase;glutamine-dependent carbamoyl-phosphate synthase;carbamoyl-phosphate synthase (glutamine-hydrolysing) (EC 6.3.5.5), encoded by carB [WP_006235820.1] or carA [WP_006235821.1].
- orotidine 5'-phosphate + H+ -> CO2 + UMP in the system. orotidine-5'-phosphate decarboxylase;orotidine 5'-phosphate decarboxylase (EC 4.1.1.23), encoded by pyrF [WP_006236129.1].
- orotidine 5'-phosphate + diphosphate <-> orotate + 5-phospho-alpha-D-ribose 1-diphosphate in the system. orotate phosphoribosyltransferase (EC 2.4.2.10), encoded by pyrE [WP_006236284.1].

Genes: GXM19_RS03125, GXM19_RS03130, carB, carA, pyrF, pyrE

Subsystem: UMP biosynthesis I